Carbon metabolism - Phenylobacterium sp. NIBR 498073
KEGG pathway phey01200
Organism: Phenylobacterium sp. NIBR 498073 (Prokaryotes > Bacteria > Alphaproteobacteria > Phenylobacterium)
Genes are placed on KEGG's reference pathway by orthology. The organism may not use every step.
Only part of this genome's gene assignments is listed here.
Class: Pathway map

Glycolysis (Embden-Meyerhof pathway), glucose => pyruvate (module M00001, complete in this genome)
Step 1: alpha-D-Glucose => alpha-D-Glucose 6-phosphate. ATP + alpha-D-Glucose <=> ADP + alpha-D-Glucose 6-phosphate (R01786, EC 2.7.1.2). Catalysed by glucokinase: glk (O4N75_08810), glk (O4N75_20635).
Step 2: alpha-D-Glucose 6-phosphate <=> D-Fructose 6-phosphate (R13199, EC 5.3.1.9). Catalysed by glucose-6-phosphate isomerase: pgi (O4N75_20285).
Step 3: D-Fructose 6-phosphate => D-Fructose 1,6-bisphosphate. Reaction R00756 or R05805.
Step 4: D-Fructose 1,6-bisphosphate <=> Glycerone phosphate + D-Glyceraldehyde 3-phosphate (R01068, EC 4.1.2.13). Catalysed by fructose-bisphosphate aldolase, class II: fba (O4N75_03135).
Step 5: Glycerone phosphate <=> D-Glyceraldehyde 3-phosphate. D-Glyceraldehyde 3-phosphate <=> Glycerone phosphate (R01015, EC 5.3.1.1). Catalysed by triosephosphate isomerase (TIM): tpiA (O4N75_13000).
Step 6: D-Glyceraldehyde 3-phosphate <=> 3-Phospho-D-glyceroyl phosphate. D-Glyceraldehyde 3-phosphate + Orthophosphate + NAD+ <=> 3-Phospho-D-glyceroyl phosphate + NADH + H+ (R01061, EC 1.2.1.12). Catalysed by glyceraldehyde 3-phosphate dehydrogenase (phosphorylating): gap (O4N75_03145).
Step 7: 3-Phospho-D-glyceroyl phosphate <=> 3-Phospho-D-glycerate. Reaction R01512.
Step 8: 3-Phospho-D-glycerate <=> 2-Phospho-D-glycerate. 2-Phospho-D-glycerate <=> 3-Phospho-D-glycerate (R01518, EC 5.4.2.11). Catalysed by 2,3-bisphosphoglycerate-dependent phosphoglycerate mutase: gpmA (O4N75_04580).
Step 9: 2-Phospho-D-glycerate <=> Phosphoenolpyruvate. 2-Phospho-D-glycerate <=> Phosphoenolpyruvate + H2O (R00658, EC 4.2.1.11). Catalysed by enolase 1/2/3: eno (O4N75_12960).
Step 10: Phosphoenolpyruvate => Pyruvate. ATP + Pyruvate <=> ADP + Phosphoenolpyruvate (R00200, EC 2.7.1.40). Catalysed by pyruvate kinase: pyk (O4N75_20685).

Pentose phosphate pathway, non-oxidative phase, fructose-6P => ribose-5P (module M00007, complete in this genome)
Step 1: D-Fructose 6-phosphate + D-Glyceraldehyde 3-phosphate <=> D-Erythrose 4-phosphate + D-Xylulose 5-phosphate (R01067, EC 2.2.1.1). Catalysed by transketolase: tkt (O4N75_03160).
Step 2: D-Erythrose 4-phosphate + D-Fructose 6-phosphate <=> Sedoheptulose 7-phosphate + D-Glyceraldehyde 3-phosphate. Sedoheptulose 7-phosphate + D-Glyceraldehyde 3-phosphate <=> D-Erythrose 4-phosphate + D-Fructose 6-phosphate (R08575, EC 2.2.1.2). Catalysed by transaldolase: fsa (O4N75_20875).
Step 3: Sedoheptulose 7-phosphate + D-Glyceraldehyde 3-phosphate <=> D-Ribose 5-phosphate + D-Xylulose 5-phosphate (R01641, EC 2.2.1.1). Catalysed by transketolase: tkt.
Step 4: D-Xylulose 5-phosphate <=> D-Ribulose 5-phosphate. D-Ribulose 5-phosphate <=> D-Xylulose 5-phosphate (R01529, EC 5.1.3.1). Catalysed by ribulose-phosphate 3-epimerase: rpe (O4N75_00045).
Step 5: D-Ribulose 5-phosphate <=> D-Ribose 5-phosphate. D-Ribose 5-phosphate <=> D-Ribulose 5-phosphate (R01056, EC 5.3.1.6). Catalysed by ribose 5-phosphate isomerase A: rpiA (O4N75_10285); ribose 5-phosphate isomerase B: rpiB (O4N75_15230).

Entner-Doudoroff pathway, glucose-6P => glyceraldehyde-3P + pyruvate (module M00008, complete in this genome)
Step 1: beta-D-Glucose 6-phosphate => D-Glucono-1,5-lactone 6-phosphate. beta-D-Glucose 6-phosphate + NADP+ <=> D-Glucono-1,5-lactone 6-phosphate + NADPH + H+ (R02736, EC 1.1.1.363, 1.1.1.49). Catalysed by glucose-6-phosphate 1-dehydrogenase: zwf (O4N75_20700).
Step 2: D-Glucono-1,5-lactone 6-phosphate => 6-Phospho-D-gluconate. D-Glucono-1,5-lactone 6-phosphate + H2O <=> 6-Phospho-D-gluconate (R02035, EC 3.1.1.31). Catalysed by 6-phosphogluconolactonase: pgl (O4N75_20645).
Step 3: 6-Phospho-D-gluconate => 2-Dehydro-3-deoxy-6-phospho-D-gluconate. 6-Phospho-D-gluconate <=> 2-Dehydro-3-deoxy-6-phospho-D-gluconate + H2O (R02036, EC 4.2.1.12). Catalysed by phosphogluconate dehydratase: edd (O4N75_20640).
Step 4: 2-Dehydro-3-deoxy-6-phospho-D-gluconate <=> D-Glyceraldehyde 3-phosphate + Pyruvate (R05605, EC 4.1.2.14). Catalysed by 2-dehydro-3-deoxyphosphogluconate aldolase / (4S)-4-hydroxy-2-oxoglutarate aldolase: eda (O4N75_20630).

Cysteine biosynthesis, serine => cysteine (module M00021, complete in this genome)
Step 1: L-Serine => O-Acetyl-L-serine. L-Serine + Acetyl-CoA <=> O-Acetyl-L-serine + CoA (R00586, EC 2.3.1.30). Catalysed by serine O-acetyltransferase: cysE (O4N75_16140).
Step 2: O-Acetyl-L-serine + Hydrogen sulfide => L-Cysteine. O-Acetyl-L-serine + Hydrogen sulfide <=> L-Cysteine + Acetate (R00897, EC 2.5.1.47). Catalysed by cysteine synthase: O4N75_12315.

Citrate cycle, first carbon oxidation, oxaloacetate => 2-oxoglutarate (module M00010, complete in this genome)
Step 1: Oxaloacetate + Acetyl-CoA <=> Citrate. Citrate + CoA <=> Acetyl-CoA + H2O + Oxaloacetate (R00351, EC 2.3.3.1). Catalysed by citrate synthase: gltA (O4N75_13050).
Step 2: Citrate => Isocitrate. Citrate <=> cis-Aconitate + H2O (R01325, EC 4.2.1.3). Catalysed by aconitate hydratase A / 2-methylisocitrate dehydratase: acnA (O4N75_21005). Then: Isocitrate <=> cis-Aconitate + H2O (R01900, EC 4.2.1.3). Catalysed by aconitate hydratase A / 2-methylisocitrate dehydratase: acnA. Alternatively: Citrate <=> Isocitrate (R01324, EC 4.2.1.3). Catalysed by aconitate hydratase A / 2-methylisocitrate dehydratase: acnA.
Step 3: Isocitrate => 2-Oxoglutarate. Reaction R01899 then R00268 or R00267 or R00709.

CAM (Crassulacean acid metabolism), light (module M00169, complete in this genome)
Step 1: (S)-Malate <=> Pyruvate + CO2. (S)-Malate + NADP+ <=> Pyruvate + CO2 + NADPH + H+ (R00216, EC 1.1.1.40). Catalysed by malate dehydrogenase (oxaloacetate-decarboxylating)(NADP+): O4N75_09695.
Step 2: Pyruvate => Phosphoenolpyruvate. ATP + Pyruvate + Orthophosphate <=> AMP + Phosphoenolpyruvate + Diphosphate (R00206, EC 2.7.9.1). Catalysed by pyruvate, orthophosphate dikinase: ppdK (O4N75_10930).

Reductive pentose phosphate cycle (Calvin cycle) (module M00165, partly present)
Step 1: CO2 + D-Ribulose 1,5-bisphosphate => 3-Phospho-D-glycerate. Reaction R00024.
Step 2: 3-Phospho-D-glycerate <=> 3-Phospho-D-glyceroyl phosphate. Reaction R01512.
Step 3: 3-Phospho-D-glyceroyl phosphate <=> D-Glyceraldehyde 3-phosphate. Reaction R01061 (gap), as in step 6 of module M00001.
Step 4: D-Glyceraldehyde 3-phosphate <=> Glycerone phosphate. Reaction R01015 (tpiA), as in step 5 of module M00001.
Step 5: D-Glyceraldehyde 3-phosphate + Glycerone phosphate <=> D-Fructose 1,6-bisphosphate. Reaction R01068 (fba), as in step 4 of module M00001.
Step 6: D-Fructose 1,6-bisphosphate => D-Fructose 6-phosphate. D-Fructose 1,6-bisphosphate + H2O <=> D-Fructose 6-phosphate + Orthophosphate (R00762, EC 3.1.3.11). Catalysed by fructose-1,6-bisphosphatase II / sedoheptulose-1,7-bisphosphatase: glpX (O4N75_12380).
Step 7: D-Fructose 6-phosphate + D-Glyceraldehyde 3-phosphate <=> D-Erythrose 4-phosphate + D-Xylulose 5-phosphate. Reaction R01067 (tkt), as in step 1 of module M00007.
Step 8: D-Erythrose 4-phosphate + Glycerone phosphate => Sedoheptulose 1,7-bisphosphate. Sedoheptulose 1,7-bisphosphate <=> Glycerone phosphate + D-Erythrose 4-phosphate (R01829, EC 4.1.2.13). Catalysed by fructose-bisphosphate aldolase, class II: fba.
Step 9: From the product of step 7: D-Erythrose 4-phosphate + D-Fructose 6-phosphate <=> Sedoheptulose 7-phosphate + D-Glyceraldehyde 3-phosphate. Reaction R08575 (fsa), as in step 2 of module M00007.
Step 10: From the product of step 8: Sedoheptulose 1,7-bisphosphate => Sedoheptulose 7-phosphate. Sedoheptulose 1,7-bisphosphate + H2O <=> Sedoheptulose 7-phosphate + Orthophosphate (R01845, EC 3.1.3.11, 3.1.3.37). Catalysed by fructose-1,6-bisphosphatase II / sedoheptulose-1,7-bisphosphatase: glpX.
Step 11: Sedoheptulose 7-phosphate + D-Glyceraldehyde 3-phosphate <=> D-Ribose 5-phosphate + D-Xylulose 5-phosphate. Reaction R01641 (tkt), as in step 3 of module M00007.
Step 12: D-Ribose 5-phosphate <=> D-Ribulose 5-phosphate. Reaction R01056 (rpiA, rpiB), as in step 5 of module M00007.
Step 13: From the product of step 11: D-Xylulose 5-phosphate <=> D-Ribulose 5-phosphate. Reaction R01529 (rpe), as in step 4 of module M00007.
Step 14: D-Ribulose 5-phosphate => D-Ribulose 1,5-bisphosphate. Reaction R01523.

Glycine cleavage system (module M00621, partly present)
Step 1: Glycine + Lipoylprotein <=> [Protein]-S8-aminomethyldihydrolipoyllysine + CO2 (R03425, EC 1.4.4.2). Catalysed by glycine cleavage system P protein (glycine dehydrogenase) subunit 1: gcvPA (O4N75_05200).
Step 2: [Protein]-S8-aminomethyldihydrolipoyllysine + Tetrahydrofolate <=> Dihydrolipoylprotein + 5,10-Methylenetetrahydrofolate + Ammonia (R04125, EC 2.1.2.10). Catalysed by glycine cleavage system T protein (aminomethyltransferase): gcvT (O4N75_05190).
Step 3: Dihydrolipoylprotein => Lipoylprotein. Dihydrolipoylprotein + NAD+ <=> Lipoylprotein + NADH + H+ (R03815, EC 1.8.1.4). Catalysed by dihydrolipoyl dehydrogenase: lpdA (O4N75_12930), lpdA (O4N75_20920).
Step 4: From the substrate of step 2: Glycine + Tetrahydrofolate => Ammonia + 5,10-Methylenetetrahydrofolate. Glycine + Tetrahydrofolate + NAD+ <=> 5,10-Methylenetetrahydrofolate + Ammonia + CO2 + NADH + H+ (R01221, EC 1.4.1.27). Catalysed by glycine cleavage system P protein (glycine dehydrogenase) subunit 1: gcvPA; dihydrolipoyl dehydrogenase: lpdA; glycine cleavage system T protein (aminomethyltransferase): gcvT; glycine cleavage system H protein: gcvH (O4N75_05195).

Serine biosynthesis, glycerate-3P => serine (module M00020, partly present)
Step 1: 3-Phospho-D-glycerate => 3-Phosphonooxypyruvate. 3-Phospho-D-glycerate + NAD+ <=> 3-Phosphonooxypyruvate + NADH + H+ (R01513, EC 1.1.1.95). Catalysed by D-3-phosphoglycerate dehydrogenase / 2-oxoglutarate reductase: serA (O4N75_20765).
Step 2: 3-Phosphonooxypyruvate => O-Phospho-L-serine. Reaction R04173.
Step 3: O-Phospho-L-serine => L-Serine. O-Phospho-L-serine + H2O <=> L-Serine + Orthophosphate (R00582, EC 3.1.3.3). Catalysed by phosphoserine phosphatase: serB (O4N75_17410).

Propanoyl-CoA metabolism, propanoyl-CoA => succinyl-CoA (module M00741, partly present)
Step 1: Propanoyl-CoA => (S)-Methylmalonyl-CoA. Reaction R01859.
Step 2: (S)-Methylmalonyl-CoA => (R)-Methylmalonyl-CoA. (R)-Methylmalonyl-CoA <=> (S)-Methylmalonyl-CoA (R02765, EC 5.1.99.1). Catalysed by methylmalonyl-CoA/ethylmalonyl-CoA epimerase: mce (O4N75_13165).
Step 3: (R)-Methylmalonyl-CoA <=> Succinyl-CoA (R00833, EC 5.4.99.2). Catalysed by methylmalonyl-CoA mutase: O4N75_15780.

Further reactions
* Acetyl-CoA => Malonyl-CoA. ATP + Acetyl-CoA + HCO3- <=> ADP + Orthophosphate + Malonyl-CoA (R00742, EC 6.4.1.2). Catalysed by acetyl-CoA carboxylase, biotin carboxylase subunit: accC (O4N75_13650); acetyl-CoA carboxylase carboxyl transferase subunit beta: accD (O4N75_02280); acetyl-CoA carboxylase biotin carboxyl carrier protein: accB (O4N75_13645).
* Succinate <=> Fumarate. Quinone + Succinate <=> Hydroquinone + Fumarate (R02164, EC 1.3.5.1). Catalysed by succinate dehydrogenase flavoprotein subunit: sdhA (O4N75_02365); succinate dehydrogenase cytochrome b subunit: sdhC (O4N75_02355); succinate dehydrogenase membrane anchor subunit: sdhD (O4N75_02360).
* Fumarate <=> (S)-Malate. (S)-Malate <=> Fumarate + H2O (R01082, EC 4.2.1.2). Catalysed by fumarate hydratase, class II: fumC (O4N75_07835).
* Acetoacetyl-CoA <=> Acetyl-CoA. 2 Acetyl-CoA <=> CoA + Acetoacetyl-CoA (R00238, EC 2.3.1.9). Catalysed by acetyl-CoA C-acetyltransferase: O4N75_03790, O4N75_07880, O4N75_09070, O4N75_16575.
* Phosphoenolpyruvate => Oxaloacetate. Orthophosphate + Oxaloacetate <=> H2O + Phosphoenolpyruvate + CO2 (R00345, EC 4.1.1.31). Catalysed by phosphoenolpyruvate carboxylase: ppc (O4N75_09955).
* Succinate <=> Succinyl-CoA. ATP + Succinate + CoA <=> ADP + Orthophosphate + Succinyl-CoA (R00405, EC 6.2.1.5). Catalysed by succinyl-CoA synthetase alpha subunit: sucD (O4N75_20935); succinyl-CoA synthetase beta subunit: sucC (O4N75_20940).
* (2S)-Ethylmalonyl-CoA <=> (2R)-Ethylmalonyl-CoA (R09979, EC 5.1.99.1). Catalysed by methylmalonyl-CoA/ethylmalonyl-CoA epimerase: mce.
* Glycine => L-Serine. 5,10-Methylenetetrahydrofolate + Glycine + H2O <=> Tetrahydrofolate + L-Serine (R00945, EC 2.1.2.1). Catalysed by glycine hydroxymethyltransferase: glyA (O4N75_12540).
* D-Glycerate => 3-Phospho-D-glycerate. ATP + D-Glycerate <=> ADP + 3-Phospho-D-glycerate (R01514, EC 2.7.1.31). Catalysed by D-glycerate 3-kinase: O4N75_17790.
* beta-D-Glucose 6-phosphate => D-Glucono-1,5-lactone 6-phosphate. beta-D-Glucose 6-phosphate + NAD+ <=> D-Glucono-1,5-lactone 6-phosphate + NADH + H+ (R10907, EC 1.1.1.363). Catalysed by glucose-6-phosphate 1-dehydrogenase: zwf.
* Acetate => Acetyl-CoA. ATP + Acetate + CoA <=> AMP + Diphosphate + Acetyl-CoA (R00235, EC 6.2.1.1). Catalysed by acetyl-CoA synthetase: acs (O4N75_00975).
* 10-Formyltetrahydrofolate => 5,10-Methenyltetrahydrofolate. 5,10-Methenyltetrahydrofolate + H2O <=> 10-Formyltetrahydrofolate + H+ (R01655, EC 3.5.4.9). Catalysed by methylenetetrahydrofolate dehydrogenase (NADP+) / methenyltetrahydrofolate cyclohydrolase: folD (O4N75_09840).
* 5,10-Methenyltetrahydrofolate => 5,10-Methylenetetrahydrofolate. 5,10-Methylenetetrahydrofolate + NADP+ <=> 5,10-Methenyltetrahydrofolate + NADPH (R01220, EC 1.5.1.5). Catalysed by methylenetetrahydrofolate dehydrogenase (NADP+) / methenyltetrahydrofolate cyclohydrolase: folD.
* 5,10-Methylenetetrahydrofolate => 5-Methyltetrahydrofolate. 5-Methyltetrahydrofolate + NAD+ <=> 5,10-Methylenetetrahydrofolate + NADH + H+ (R07168, EC 1.5.1.54). Catalysed by methylenetetrahydrofolate reductase (NADH): metF (O4N75_07135).
* (Z)-But-2-ene-1,2,3-tricarboxylate <=> (2S,3R)-3-Hydroxybutane-1,2,3-tricarboxylate. (2S,3R)-3-Hydroxybutane-1,2,3-tricarboxylate <=> (Z)-But-2-ene-1,2,3-tricarboxylate + H2O (R04425, EC 4.2.1.99). Catalysed by aconitate hydratase A / 2-methylisocitrate dehydratase: acnA.
* Pyruvate => Acetyl-CoA. Pyruvate + CoA + NAD+ <=> Acetyl-CoA + CO2 + NADH + H+ (R00209, EC 1.2.1.104). Catalysed by pyruvate dehydrogenase E1 component subunit alpha: pdhA (O4N75_12950); dihydrolipoyl dehydrogenase: lpdA; pyruvate dehydrogenase E2 component (dihydrolipoyllysine-residue acetyltransferase): O4N75_12935.
* 2-Oxoglutarate => Succinyl-CoA. 2-Oxoglutarate + CoA + NAD+ <=> Succinyl-CoA + CO2 + NADH + H+ (R08549, EC 1.2.1.105). Catalysed by dihydrolipoyl dehydrogenase: lpdA; 2-oxoglutarate dehydrogenase E2 component (dihydrolipoamide succinyltransferase): odhB (O4N75_20925).
* alpha-D-Glucose 6-phosphate <=> beta-D-Fructose 6-phosphate (R02740, EC 5.3.1.9). Catalysed by glucose-6-phosphate isomerase: pgi.
* L-Serine => Ammonia + Pyruvate. L-Serine <=> Pyruvate + Ammonia (R00220, EC 4.3.1.17). Catalysed by L-serine dehydratase: O4N75_19980.
* Formaldehyde => Formate. S-Formylglutathione + H2O <=> Formate + Glutathione (R00527, EC 3.1.2.12). Catalysed by S-formylglutathione hydrolase: fghA (O4N75_04100).
* Formaldehyde => Formate. S-(Hydroxymethyl)glutathione + NAD+ <=> S-Formylglutathione + NADH + H+ (R06983, EC 1.1.1.284). Catalysed by S-(hydroxymethyl)glutathione dehydrogenase / alcohol dehydrogenase: O4N75_04170, O4N75_17570.

Modules complete in this genome
* Cysteine biosynthesis, serine => cysteine (M00021)
* Citrate cycle, first carbon oxidation, oxaloacetate => 2-oxoglutarate (M00010)
* Citrate cycle, second carbon oxidation, 2-oxoglutarate => oxaloacetate (M00011)
* Glyoxylate cycle (M00012)
* Glycolysis, core module involving three-carbon compounds (M00002)
* Glycolysis (Embden-Meyerhof pathway), glucose => pyruvate (M00001)
* Pentose phosphate pathway, non-oxidative phase, fructose-6P => ribose-5P (M00007)
* Entner-Doudoroff pathway, glucose-6P => glyceraldehyde-3P + pyruvate (M00008)
* CAM (Crassulacean acid metabolism), light (M00169)
